One subsystem of AGORA2 Streptococcus agalactiae STIR CD 01, a genome-scale metabolic model of Streptococcus agalactiae STIR CD 01, version 2.01: 16 reactions and 17 genes.

1. O3-Acetyl-L-serine acetate-lyase (adding 3,4-dihydroxypyridin-1-yl)
   3,4-Dihydroxypyridine + O-Acetyl-L-serine <-> 3-(3,4-Dihydroxypyridin-1-yl)-L-alanine + Acetate + 2 H+  (cytosol)
   Genes: SAG0120_RS0107830 or WP_000262522.1

2. aspartate kinase, irreversible
   L-aspartate + ATP -> 4-Phospho-L-aspartate + ADP  (cytosol)
   Genes: 1154844.3.1023.peg

3. aspartate-semialdehyde dehydrogenase, EC 1.2.1.11
   L-Aspartate 4-semialdehyde + NADP+ + phosphate <-> 4-Phospho-L-aspartate + H+ + NADPH  (cytosol)
   Genes: 1154844.3.1671_2.peg
   MetaNetX MNXR832

4. choline dehydrogenase, EC 1.1.1.-, 1.1.1.1
   Choline + NAD+ -> betaine aldehyde + H+ + NADH  (cytosol)
   Genes: QOR44_RS07990 or SAG0120_RS0104655 or SAG0120_RS0104660
   Rhea 33054; KEGG R08557; MetaNetX MNXR96697

5. glycine cleavage complex, EC 2.1.2.10
   S-Aminomethyldihydrolipoylprotein + 5,6,7,8-Tetrahydrofolate -> Dihydrolipolprotein + 5,10-Methylenetetrahydrofolate + Ammonium  (cytosol)
   Genes: SAG0120_RS0104790 or WP_000685111.1
   MetaNetX MNXR82977

6. Glycine Hydroxymethyltransferase, Reversible, EC 2.1.2.1
   L-serine + 5,6,7,8-Tetrahydrofolate <-> Glycine + H2O + 5,10-Methylenetetrahydrofolate  (cytosol)
   Genes: 1154844.3.1652.peg
   Rhea 15484; KEGG R00945; MetaNetX MNXR100142

7. Threonine Aldolase, EC 4.1.2.5
   L-threonine <-> Acetaldehyde + Glycine  (cytosol)
   Genes: 1154844.3.640.peg
   MetaNetX MNXR5055

8. glycerate dehydrogenase, EC 1.1.1.29
   H+ + 3-hydroxypyruvate + NADH <-> D-glycerate + NAD+  (cytosol)
   Genes: SAG0120_RS0103005 or SAG0120_RS0103005 or SAG0120_RS0103005
   MetaNetX MNXR2769

9. Glycerate dehydrogenase (NADP), EC 1.1.1.79, 1.1.1.81
   H+ + 3-hydroxypyruvate + NADPH <-> D-glycerate + NADP+  (cytosol)
   Genes: SAG0120_RS0103005 or SAG0120_RS0103005
   MetaNetX MNXR3016

10. homoserine dehydrogenase (NADH), EC 1.1.1.3
   L-homoserine + NAD+ <-> L-Aspartate 4-semialdehyde + H+ + NADH  (cytosol)
   Genes: 1154844.3.1607.peg
   MetaNetX MNXR3044

11. homoserine dehydrogenase (NADPH), EC 1.1.1.3
   L-homoserine + NADP+ <-> L-Aspartate 4-semialdehyde + H+ + NADPH  (cytosol)
   Genes: 1154844.3.1607.peg
   MetaNetX MNXR3045

12. homoserine kinase, EC 2.7.1.39
   ATP + L-homoserine -> ADP + H+ + O-phosphonato-L-homoserine(2-)  (cytosol)
   Genes: 1154844.3.1608_6.peg
   Rhea 13988; KEGG R01771; MetaNetX MNXR100737

13. Threonine Synthase, EC 4.2.3.1
   H2O + O-phosphonato-L-homoserine(2-) -> phosphate + L-threonine  (cytosol)
   Genes: 1154844.3.914.peg
   KEGG R01466; MetaNetX MNXR104846

14. L-Threonine Deaminase, EC 4.3.1.19
   L-threonine -> 2-Oxobutanoate + Ammonium  (cytosol)
   KEGG R00996; MetaNetX MNXR104714

15. Phosphoserine Transaminase, EC 2.6.1.52
   3-phosphonatooxypyruvate(3-) + L-glutamate -> 2-Oxoglutarate + O-Phospho-L-serine  (cytosol)
   Genes: 1154844.3.522_2.peg
   Rhea 14332; KEGG R04173; MetaNetX MNXR103225

16. Phosphoserine Phosphatase (L-Serine), EC 3.1.3.3
   H2O + O-Phospho-L-serine -> phosphate + L-serine  (cytosol)
   Genes: 1154844.3.1996_4.peg
   Rhea 21211; KEGG R00582; MetaNetX MNXR103260

Subsystem: Glycine, serine, alanine, and threonine metabolism